AGORA2 Blautia nov ERR2221170: Inositol phosphate metabolism
Organism: Blautia nov ERR2221170
3 reactions and 1 gene.

1. Myo-Inositol 1-Phosphatase (MI1PP), EC 3.1.3.25
   H2O + 1D-myo-inositol 1-phosphate(2-) → myo-inositol + phosphate  (cytosol)
   Genes: ERR2221170.contigs.RAST.CDS.3955
   Rhea 27673; KEGG R01185; MetaNetX MNXR101570

2. Myo-Inositol 3-Phosphatase (MI3PP), EC 3.1.3.25
   H2O + 1D-myo-inositol 3-phosphate(2-) → myo-inositol + phosphate  (cytosol)
   Genes: ERR2221170.contigs.RAST.CDS.3955
   Rhea 30742; KEGG R01187; MetaNetX MNXR101574

3. Myo-Inositol 4-Phosphatase (MI4PP), EC 3.1.3.25
   H2O + 1D-myo-inositol 4-phosphate(2-) → myo-inositol + phosphate  (cytosol)
   Genes: ERR2221170.contigs.RAST.CDS.3955
   Rhea 30738; KEGG R01186; MetaNetX MNXR101579